No description (dengxiao01/model_contorl): Methionine Metabolism
Organism: Vibrio cholerae O1 biovar El Tor str. N16961
4 reactions and 4 genes.
The model file names no subsystems; reactions are grouped by the subsystem or pathway that their identifiers have in BiGG, VMH, KEGG or MetaCyc, so a group may be only a fragment of its pathway.

- succinyl-CoA + L-homoserine ⇌ CoA + O-succinyl-L-homoserine in the generic compartment 1. mnxr188241 (EC 2.3.1.46), encoded by metAS;metA;VC_1611.
- (S)-S-adenosyl-L-methionine + diphosphate + phosphate ⇌ ATP + L-methionine + H2O in the generic compartment 1. mnxr188373 (EC 2.5.1.6), encoded by metK;VC_0472.
- (6S)-5,6,7,8-tetrahydrofolate + L-methionine ⇌ (6S)-5-methyl-5,6,7,8-tetrahydrofolate + L-homocysteine in the generic compartment 1. mnxr145582 (EC 2.1.1.13), encoded by metH;VC_0390.
- tetrahydropteroyltri-L-glutamate + L-methionine ⇌ L-homocysteine + 5-methyltetrahydropteroyltri-L-glutamate in the generic compartment 1. mnxr145603 (EC 2.1.1.14), encoded by metE;VC_1704.

Genes: metH;VC_0390, metE;VC_1704, metAS;metA;VC_1611, metK;VC_0472